GCF_964063415.1_Latilactobacillus_sakei_J33_protein_gapfilled_noO2_appliedMedium (Shinzen31/models_gapfilled): genome-scale metabolic model of an organism or community that the file does not name
File GCF_964063415.1_Latilactobacillus_sakei_J33_protein_gapfilled_noO2_appliedMedium.xml in the GitHub repository Shinzen31/models_gapfilled.

The model has 844 reactions, 839 metabolites and 502 genes. Metabolites by compartment: cytosol 763, extracellular space 76.
The model file names no subsystems; reactions are grouped by the subsystem or pathway that their identifiers have in BiGG, VMH, KEGG or MetaCyc, so a group may be only a fragment of its pathway.

Subsystems (reactions, genes):
- Reactions with no subsystem: 227, 169
- Transport: 79, 78
- Exchange and demand reactions: 77, 0
- Purine metabolism: 58, 48
- Pyrimidine metabolism: 54, 35
- Fatty acid biosynthesis: 34, 13
- Glycolysis / Gluconeogenesis: 16, 22
- Pentose phosphate pathway: 13, 12
- Amino sugar and nucleotide sugar metabolism: 13, 11
- Galactose metabolism: 11, 9
- Glycerophospholipid metabolism: 10, 6
- Alanine, aspartate and glutamate metabolism: 10, 10
- Pantothenate and CoA biosynthesis: 9, 6
- Nicotinate and nicotinamide metabolism: 9, 6
- Pentose and glucuronate interconversions: 9, 7
- Peptidoglycan biosynthesis: 9, 6
- Arginine and proline metabolism: 8, 6
- Folate biosynthesis: 8, 6
- One carbon pool by folate: 8, 7
- biotin biosynthesis I: 7, 5
- Terpenoid backbone biosynthesis: 7, 7
- Thiamine metabolism: 7, 6
- Glycine, serine and threonine metabolism: 7, 11
- Cysteine and methionine metabolism: 7, 7
- Phenylalanine, tyrosine and tryptophan biosynthesis: 7, 4
- Pyruvate metabolism: 7, 10
- Ubiquinone and other terpenoid-quinone biosynthesis: 7, 1
- Streptomycin biosynthesis: 6, 7
- Starch and sucrose metabolism: 6, 4
- Fatty acid elongation: 6, 1
- Fructose and mannose metabolism: 4, 4
- Glyoxylate and dicarboxylate metabolism: 4, 3
- Propanoate metabolism: 4, 7
- Glycerolipid metabolism: 4, 6
- Methane metabolism: 4, 3
- D-Glutamine and D-glutamate metabolism: 3, 3
- Lysine biosynthesis: 3, 3
- glycerol-3-phosphate to cytochrome bo oxidase electron transfer: 2, 1
- superpathway of histidine, purine, and pyrimidine biosynthesis: 2, 0
- Butanoate metabolism: 2, 2
- D-Alanine metabolism: 2, 3
- superpathway of menaquinol-8 biosynthesis II: 2, 0
- Porphyrin and chlorophyll metabolism: 2, 1
- peptidoglycan biosynthesis IV (Enterococcus faecium): 2, 0
- Lipoic acid metabolism: 2, 1
- Carbon fixation in photosynthetic organisms: 2, 2
- Valine, leucine and isoleucine biosynthesis: 2, 1
- Phenylalanine metabolism: 2, 5
- Taurine and hypotaurine metabolism: 2, 4
- Riboflavin metabolism: 2, 1
- yersiniabactin biosynthesis: 2, 0
- Biosynthesis of type II polyketide backbone: 2, 0
- Vitamin B6 metabolism: 2, 1
- Inositol phosphate metabolism: 2, 1
- Nitrogen metabolism: 2, 0
- Glutathione metabolism: 2, 2
- Biotin metabolism: 2, 1
- superpathway of methylglyoxal degradation: 1, 1
- prenylated FMNH2 biosynthesis: 1, 1
- (aminomethyl)phosphonate degradation: 1, 1
- glycerol degradation V: 1, 1
- Lysine degradation: 1, 0
- base-degraded thiamine salvage: 1, 1
- sedoheptulose bisphosphate bypass: 1, 1
- Tryptophan metabolism: 1, 0
- 1,3-propanediol biosynthesis (engineered): 1, 1
- Sulfur metabolism: 1, 2
- demethylmenaquinol-8 biosynthesis II: 1, 0
- superpathway of purine nucleotides de novo biosynthesis II: 1, 0
- aerobic respiration I (cytochrome c): 1, 2
- superoxide radicals degradation: 1, 1
- glycerol degradation I: 1, 3
- enterobacterial common antigen biosynthesis: 1, 1
- 9-decynoate biosynthesis: 1, 2
- citrate lyase activation: 1, 1
- L-lysine degradation VII: 1, 0
- Benzoate degradation: 1, 1
- Aminoacyl-tRNA biosynthesis: 1, 1
- adenosylcobalamin biosynthesis I (anaerobic): 1, 0
- thiamine diphosphate biosynthesis I (E. coli): 1, 1
- pyrimidine deoxyribonucleotides de novo biosynthesis II: 1, 0
- Carbon fixation pathways in prokaryotes: 1, 1
- lovastatin biosynthesis: 1, 0
- glutamate removal from folates: 1, 0
- ATP biosynthesis: 1, 7
- Biosynthesis of siderophore group nonribosomal peptides: 1, 2
- pentose phosphate pathway (oxidative branch) I: 1, 1
- polyphosphate metabolism: 1, 0
- Lipopolysaccharide biosynthesis: 1, 2
- poly(glycerol phosphate) wall teichoic acid biosynthesis: 1, 0
- pyruvate fermentation to acetate and lactate I: 1, 4
- N10-formyl-tetrahydrofolate biosynthesis: 1, 0
- Fatty Acid Degradation: 1, 1
- poly(ribitol phosphate) wall teichoic acid biosynthesis I (B. subtilis): 1, 1
- Valine, leucine and isoleucine degradation: 1, 1
- superpathway of chorismate metabolism: 1, 0
- heterolactic fermentation: 1, 2
- rubber biosynthesis: 1, 1
- Synthesis and degradation of ketone bodies: 1, 1